beta-Alanine metabolism in Streptococcus oralis (strain Uo5)
Subsystem of Path2Models BMID000000140994, a genome-scale metabolic model of Streptococcus oralis (strain Uo5). It holds 1 reaction and 2 genes.
The model assigns no subsystems; reactions are grouped by the KEGG pathway of their KEGG reaction, so a group may be only a fragment of its pathway. Arrows are two-way because the pipeline did not curate directions.

- H(+) + 5'-S-methyl-5'-thioadenosine + spermine(4+) <=> spermidine(3+) + S-adenosylmethioninaminium in the intracellular. S-adenosylmethioninamine:spermidine 3-aminopropyltransferase (EC 2.5.1.16, 2.5.1.22), encoded by SOR_1017 or MetaCyc_GH8G_1017_MONOMER. KEGG R02869.